Annotated_Hydrocow_Kbase (AzizBenA/iABA974_SoF1_GEM): Synthesis and degradation of ketone bodies
Organism: an organism or community that the file does not name
5 reactions and 8 genes.
The model file names no subsystems; reactions are grouped by the subsystem or pathway that their identifiers have in BiGG, VMH, KEGG or MetaCyc, so a group may be only a fragment of its pathway.

1. (R)-3-Hydroxybutanoate:NAD+ oxidoreductase, EC 1.1.1.30
   NAD + (R)-3-Hydroxybutanoate <=> NADH + H+ + Acetoacetate  (cytosol)
   Genes: Annotated_genome.CDS.2796 or Annotated_genome.CDS.693

2. Acetoacetate carboxy-lyase (acetone-forming), EC 4.1.1.4
   H+ + Acetoacetate => CO2 + Acetone  (cytosol)
   Genes: Annotated_genome.CDS.234

3. succinyl-CoA:acetoacetate CoA-transferase, EC 2.8.3.5
   Succinyl-CoA + Acetoacetate <=> Succinate + Acetoacetyl-CoA  (cytosol)
   Genes: Annotated_genome.CDS.766 and Annotated_genome.CDS.765

4. acetyl-CoA:acetoacetyl-CoA C-acetyltransferase (thioester-hydrolysing, carboxymethyl-forming), EC 2.3.3.10, 4.1.3.5
   H2O + Acetyl-CoA + Acetoacetyl-CoA => CoA + H+ + HMG-CoA  (cytosol)
   Genes: Annotated_genome.CDS.4281

5. (S)-3-hydroxy-3-methylglutaryl-CoA acetoacetate-lyase (acetyl-CoA-forming), EC 4.1.3.4
   HMG-CoA <=> Acetyl-CoA + Acetoacetate  (cytosol)
   Genes: Annotated_genome.CDS.587 and Annotated_genome.CDS.3475